A KEGG organism pathway
Organism: Microbacterium sp. Nx66 (Prokaryotes > Bacteria > Actinomycetota > Microbacterium)
Genes are placed on KEGG's reference pathway by orthology. The organism may not use every step.
Only part of this genome's gene assignments is listed here.

## Genes
  rpoA (MICNX66_2721): DNA-directed RNA polymerase subunit alpha [K03040; EC 2.7.7.6]
  rpoB (MICNX66_0797): DNA-directed RNA polymerase subunit beta [K03043; EC 2.7.7.6]
  rpoC (MICNX66_0798): DNA-directed RNA polymerase subunit beta' [K03046; EC 2.7.7.6]
  rpoZ (MICNX66_1737): DNA-directed RNA polymerase subunit omega [K03060; EC 2.7.7.6]

Name of this pathway: RNA polymerase - Microbacterium sp. Nx66
KEGG pathway minx03020
Class: Genetic Information Processing > Transcription
